A KEGG organism pathway
Organism: Sulfolobus acidocaldarius N8 (Prokaryotes > Archaea > Thermoproteota > Sulfolobus)
Projected from a reference pathway through KEGG orthologs, so not all of it need apply to this organism.
Only part of this genome's gene assignments is listed here.

[Reactions]
- 2-Chloromaleylacetate => 2-Maleylacetate. 2-Chloromaleylacetate + NADH <=> 2-Maleylacetate + NAD+ + Cl- (R05355, EC 1.3.1.32). Catalysed by maleylacetate reductase: SacN8_05285.
- 2,5-Dichloro-carboxymethylenebut-2-en-4-olide => 2,5-Dichloro-4-oxohex-2-enedioate. 2,5-Dichloro-carboxymethylenebut-2-en-4-olide + H2O <=> 2,5-Dichloro-4-oxohex-2-enedioate (R06835, EC 3.1.1.45). Catalysed by carboxymethylenebutenolidase: SacN8_08350.
- 2,5-Dichloro-4-oxohex-2-enedioate => 2-Chloro-3-oxoadipate. 2,5-Dichloro-4-oxohex-2-enedioate + 2 NADH + 2 H+ <=> 2-Chloro-3-oxoadipate + Hydrochloric acid + 2 NAD+ (R06848, EC 1.3.1.32). Catalysed by maleylacetate reductase: SacN8_05285.
- Chloroacetic acid => Glycolate. Chloroacetic acid + H2O <=> Glycolate + Hydrochloric acid (R05287, EC 3.8.1.2). Catalysed by 2-haloacid dehalogenase: SacN8_01480.
- cis-2-Chloro-4-carboxymethylenebut-2-en-1,4-olide => 2-Chloromaleylacetate. cis-2-Chloro-4-carboxymethylenebut-2-en-1,4-olide + H2O <=> 2-Chloromaleylacetate (R05511, EC 3.1.1.45). Catalysed by carboxymethylenebutenolidase: SacN8_08350.
- trans-4-Carboxymethylenebut-2-en-4-olide => 2-Maleylacetate. trans-4-Carboxymethylenebut-2-en-4-olide + H2O <=> 2-Maleylacetate (R06838, EC 3.1.1.45). Catalysed by carboxymethylenebutenolidase: SacN8_08350.
- cis-4-Carboxymethylenebut-2-en-4-olide => 2-Maleylacetate. cis-4-Carboxymethylenebut-2-en-4-olide + H2O <=> 2-Maleylacetate (R03893, EC 3.1.1.45). Catalysed by carboxymethylenebutenolidase: SacN8_08350.
- Protoanemonin => cis-Acetylacrylate. Protoanemonin + H2O <=> cis-Acetylacrylate (R05510, EC 3.1.1.45). Catalysed by carboxymethylenebutenolidase: SacN8_08350.
- 2,3,5-Trichlorodienelactone => 2,3,5-Trichloromaleylacetate. 2,3,5-Trichlorodienelactone + H2O <=> 2,3,5-Trichloromaleylacetate (R09136, EC 3.1.1.45). Catalysed by carboxymethylenebutenolidase: SacN8_08350.
- 2,3,5-Trichloromaleylacetate => 2,4-Dichloro-3-oxoadipate. 2,3,5-Trichloromaleylacetate + 2 NADH + 2 H+ <=> 2,4-Dichloro-3-oxoadipate + 2 NAD+ + Hydrochloric acid (R09137, EC 1.3.1.32). Catalysed by maleylacetate reductase: SacN8_05285.
- 2,3,5-Trichloromaleylacetate => 2,4-Dichloro-3-oxoadipate. 2,3,5-Trichloromaleylacetate + 2 NADPH + 2 H+ <=> 2,4-Dichloro-3-oxoadipate + 2 NADP+ + Hydrochloric acid (R09138, EC 1.3.1.32). Catalysed by maleylacetate reductase: SacN8_05285.

This pathway is Chlorocyclohexane and chlorobenzene degradation - Sulfolobus acidocaldarius N8.
KEGG pathway sacn00361
Class: Metabolism > Xenobiotics biodegradation and metabolism
